Pathway: Penicillin and cephalosporin biosynthesis - Streptomyces sp. PBH53
KEGG pathway stpb00311
Organism: Streptomyces sp. PBH53 (Prokaryotes > Bacteria > Actinomycetota > Streptomyces)
Projected from a reference pathway through KEGG orthologs, so not all of it need apply to this organism.
Class: Metabolism > Biosynthesis of other secondary metabolites

Reactions
* Cephalosporin C => Deacetylcephalosporin C. Cephalosporin C + H2O <=> Deacetylcephalosporin C + Acetate (R03062, EC 3.1.1.41). Catalysed by cephalosporin-C deacetylase: QR97_28715.
* Cephalosporin C => (7R)-7-(5-Carboxy-5-oxopentanoyl)aminocephalosporinate. Cephalosporin C + H2O + Oxygen <=> (7R)-7-(5-Carboxy-5-oxopentanoyl)aminocephalosporinate + Ammonia + Hydrogen peroxide (R07400, EC 1.4.3.3). Catalysed by D-amino-acid oxidase: QR97_18110, QR97_18975.
* Penicillin => 6-Aminopenicillanate. Penicillin + H2O <=> Carboxylate + 6-Aminopenicillanate (R02170, EC 3.5.1.11). Catalysed by penicillin G amidase: QR97_03505, QR97_24375.
* Penicillin => Penicilloic acid. Penicillin + H2O <=> Penicilloic acid (R06363, EC 3.5.2.6). Catalysed by beta-lactamase class A: QR97_18745, QR97_18755.
